One subsystem of Path2Models BMID000000141495, a genome-scale metabolic model of Bifidobacterium animalis subsp. lactis (strain BB-12): 2 reactions and 3 genes.
The model assigns no subsystems; reactions are grouped by the KEGG pathway of their KEGG reaction, so a group may be only a fragment of its pathway. Arrows are two-way because the pipeline did not curate directions.

- 2-oxoglutarate + L-tyrosine zwitterion <=> 3-(4-hydroxyphenyl)pyruvate + L-glutamate in the intracellular. L-tyrosine:2-oxoglutarate aminotransferase (EC 2.6.1.1, 2.6.1.5, 2.6.1.57, 2.6.1.9), encoded by BIF_01444 or BIF_00143.
- prephenate + NAD(+) <=> NADH(2-) + CO(2) + 3-(4-hydroxyphenyl)pyruvate in the intracellular. Prephenate:NAD+ oxidoreductase(decarboxylating) (EC 1.3.1.12, 1.3.1.43, 1.3.1.52), encoded by BIF_00146.

Genes: BIF_01444, BIF_00143, BIF_00146

Subsystem: Novobiocin biosynthesis